heme b biosynthesis II (oxygen-independent) in an organism or community that the file does not name
Subsystem of output_pathwaytools_HS (PaulineGHG/aucomana), a genome-scale metabolic model of an organism or community that the file does not name. It holds 3 reactions and 4 genes.

- protoheme + 2 H+ <=> protoporphyrin IX + Fe2+ in the cytosol. ferrochelatase, encoded by CP000802_1_0552.
- uroporphyrinogen-III + 4 H+ => coproporphyrinogen III + 4 CO2 in the cytosol. uroporphyrinogen decarboxylase, encoded by CP000802_1_4232.
- 2 S-adenosyl-L-methionine + coproporphyrinogen III => protoporphyrinogen IX + 2 CO2 + 2 L-methionine + 2 5'-deoxyadenosine in the cytosol. oxygen-independent coproporphyrinogen III oxidase, encoded by (CP000802_1_3112) or (CP000802_1_4093).

Genes: CP000802_1_3112, CP000802_1_4093, CP000802_1_0552, CP000802_1_4232